AGORA2 Ralstonia pickettii NBRC 102503: Others
Organism: Ralstonia pickettii NBRC 102503
3 reactions and 6 genes.

reaction | equation | compartment | EC | gene rule | PMID
Malonate decarboxylase | Malonate + H+ -> Acetate + CO2 | cytosol | 4.1.1.89 | unknown genes and RP3_RS03380 and RP3_RS03365 and RP3_RS03360 and RP3_RS03370 and unknown gene | -
NADPH protein-disulfide oxidoreductase | NADP+ + Protein dithiol <-> H+ + NADPH + Protein disulfide | cytosol | - | RP3_RS13580 | -
Peptide-methionine thioredoxin-disulfide S-oxidoreductase | H2O + Peptide-L-methionine + Oxidized thioredoxin <-> Peptide-L-methionine (R)-S-oxide + Reduced thioredoxin | cytosol | - | RP3_RS08795 | -